# Fatty acid metabolism - Thermothielavioides terrestris
KEGG pathway ttt01212
Organism: Thermothielavioides terrestris (Eukaryotes > Fungi > Ascomycetes > Sordariomycetes)
Genes are placed on KEGG's reference pathway by orthology. The organism may not use every step.
Class: Pathway map

Fatty acid biosynthesis, elongation (module M00083, complete in this genome):
1) Acetyl-[acyl-carrier protein] + Malonyl-[acyl-carrier protein] => Acetoacetyl-[acp]. Acetyl-[acyl-carrier protein] + Malonyl-[acyl-carrier protein] <=> Acetoacetyl-[acp] + CO2 + Acyl-carrier protein (R04355, EC 2.3.1.179, 2.3.1.86). Catalysed by fatty acid synthase subunit alpha, fungi type: THITE_2122453; 3-oxoacyl-[acyl-carrier-protein] synthase II: THITE_13940, THITE_2119781.
2) Acetoacetyl-[acp] => (3R)-3-Hydroxybutanoyl-[acyl-carrier protein]. (3R)-3-Hydroxybutanoyl-[acyl-carrier protein] + NADP+ <=> Acetoacetyl-[acp] + NADPH + H+ (R04533, EC 1.1.1.100, 2.3.1.86). Catalysed by 3-oxoacyl-[acyl-carrier protein] reductase: THITE_2024785, THITE_2082061, THITE_2130018; fatty acid synthase subunit alpha, fungi type: THITE_2122453.
3) (3R)-3-Hydroxybutanoyl-[acyl-carrier protein] => But-2-enoyl-[acyl-carrier protein]. (3R)-3-Hydroxybutanoyl-[acyl-carrier protein] <=> But-2-enoyl-[acyl-carrier protein] + H2O (R04428, EC 2.3.1.86). Catalysed by fatty acid synthase subunit beta, fungi type: THITE_2122457.
4) But-2-enoyl-[acyl-carrier protein] => Butyryl-[acp]. Butyryl-[acp] + NADP+ <=> But-2-enoyl-[acyl-carrier protein] + NADPH + H+ (R04430, EC 2.3.1.86, 1.3.1.-). Catalysed by fatty acid synthase subunit beta, fungi type: THITE_2122457; mitochondrial enoyl-[acyl-carrier protein] reductase / trans-2-enoyl-CoA reductase: THITE_2111907.
5) Butyryl-[acp] + Malonyl-[acyl-carrier protein] => 3-Oxohexanoyl-[acp]. Butyryl-[acp] + Malonyl-[acyl-carrier protein] <=> 3-Oxohexanoyl-[acp] + CO2 + Acyl-carrier protein (R04952, EC 2.3.1.179, 2.3.1.86). Catalysed by fatty acid synthase subunit alpha, fungi type: THITE_2122453; 3-oxoacyl-[acyl-carrier-protein] synthase II: THITE_13940, THITE_2119781.
6) 3-Oxohexanoyl-[acp] => (3R)-3-Hydroxyhexanoyl-[acyl-carrier protein]. (3R)-3-Hydroxyhexanoyl-[acyl-carrier protein] + NADP+ <=> 3-Oxohexanoyl-[acp] + NADPH + H+ (R04953, EC 1.1.1.100, 2.3.1.86). Catalysed by 3-oxoacyl-[acyl-carrier protein] reductase: THITE_2024785, THITE_2082061, THITE_2130018; fatty acid synthase subunit alpha, fungi type: THITE_2122453.
7) (3R)-3-Hydroxyhexanoyl-[acyl-carrier protein] => trans-Hex-2-enoyl-[acp]. (3R)-3-Hydroxyhexanoyl-[acyl-carrier protein] <=> trans-Hex-2-enoyl-[acp] + H2O (R04954, EC 2.3.1.86). Catalysed by fatty acid synthase subunit beta, fungi type: THITE_2122457.
8) trans-Hex-2-enoyl-[acp] => Hexanoyl-[acp]. Hexanoyl-[acp] + NADP+ <=> trans-Hex-2-enoyl-[acp] + NADPH + H+ (R04956, EC 2.3.1.86, 1.3.1.-). Catalysed by fatty acid synthase subunit beta, fungi type: THITE_2122457; mitochondrial enoyl-[acyl-carrier protein] reductase / trans-2-enoyl-CoA reductase: THITE_2111907.
9) Hexanoyl-[acp] + Malonyl-[acyl-carrier protein] => 3-Oxooctanoyl-[acp]. Hexanoyl-[acp] + Malonyl-[acyl-carrier protein] <=> 3-Oxooctanoyl-[acp] + CO2 + Acyl-carrier protein (R04957, EC 2.3.1.179, 2.3.1.86). Catalysed by fatty acid synthase subunit alpha, fungi type: THITE_2122453; 3-oxoacyl-[acyl-carrier-protein] synthase II: THITE_13940, THITE_2119781.
10) 3-Oxooctanoyl-[acp] => (3R)-3-Hydroxyoctanoyl-[acyl-carrier protein]. (3R)-3-Hydroxyoctanoyl-[acyl-carrier protein] + NADP+ <=> 3-Oxooctanoyl-[acp] + NADPH + H+ (R04536, EC 1.1.1.100, 2.3.1.86). Catalysed by 3-oxoacyl-[acyl-carrier protein] reductase: THITE_2024785, THITE_2082061, THITE_2130018; fatty acid synthase subunit alpha, fungi type: THITE_2122453.
11) (3R)-3-Hydroxyoctanoyl-[acyl-carrier protein] => trans-Oct-2-enoyl-[acp]. (3R)-3-Hydroxyoctanoyl-[acyl-carrier protein] <=> trans-Oct-2-enoyl-[acp] + H2O (R04537, EC 2.3.1.86). Catalysed by fatty acid synthase subunit beta, fungi type: THITE_2122457.
12) trans-Oct-2-enoyl-[acp] => Octanoyl-[acp]. Octanoyl-[acp] + NADP+ <=> trans-Oct-2-enoyl-[acp] + NADPH + H+ (R04959, EC 2.3.1.86, 1.3.1.-). Catalysed by fatty acid synthase subunit beta, fungi type: THITE_2122457; mitochondrial enoyl-[acyl-carrier protein] reductase / trans-2-enoyl-CoA reductase: THITE_2111907.
13) Octanoyl-[acp] + Malonyl-[acyl-carrier protein] => 3-Oxodecanoyl-[acp]. Octanoyl-[acp] + Malonyl-[acyl-carrier protein] <=> 3-Oxodecanoyl-[acp] + CO2 + Acyl-carrier protein (R04960, EC 2.3.1.179, 2.3.1.86). Catalysed by fatty acid synthase subunit alpha, fungi type: THITE_2122453; 3-oxoacyl-[acyl-carrier-protein] synthase II: THITE_13940, THITE_2119781.
14) 3-Oxodecanoyl-[acp] => (3R)-3-Hydroxydecanoyl-[acyl-carrier protein]. (3R)-3-Hydroxydecanoyl-[acyl-carrier protein] + NADP+ <=> 3-Oxodecanoyl-[acp] + NADPH (R04534, EC 1.1.1.100, 2.3.1.86). Catalysed by 3-oxoacyl-[acyl-carrier protein] reductase: THITE_2024785, THITE_2082061, THITE_2130018; fatty acid synthase subunit alpha, fungi type: THITE_2122453.
15) (3R)-3-Hydroxydecanoyl-[acyl-carrier protein] => trans-Dec-2-enoyl-[acp]. (3R)-3-Hydroxydecanoyl-[acyl-carrier protein] <=> trans-Dec-2-enoyl-[acp] + H2O (R04535, EC 2.3.1.86). Catalysed by fatty acid synthase subunit beta, fungi type: THITE_2122457.
16) trans-Dec-2-enoyl-[acp] => Decanoyl-[acp]. Decanoyl-[acp] + NADP+ <=> trans-Dec-2-enoyl-[acp] + NADPH + H+ (R04962, EC 2.3.1.86, 1.3.1.-). Catalysed by fatty acid synthase subunit beta, fungi type: THITE_2122457; mitochondrial enoyl-[acyl-carrier protein] reductase / trans-2-enoyl-CoA reductase: THITE_2111907.
17) Decanoyl-[acp] + Malonyl-[acyl-carrier protein] => 3-Oxododecanoyl-[acp]. Decanoyl-[acp] + Malonyl-[acyl-carrier protein] <=> 3-Oxododecanoyl-[acp] + CO2 + Acyl-carrier protein (R04963, EC 2.3.1.179, 2.3.1.86). Catalysed by fatty acid synthase subunit alpha, fungi type: THITE_2122453; 3-oxoacyl-[acyl-carrier-protein] synthase II: THITE_13940, THITE_2119781.
18) 3-Oxododecanoyl-[acp] => (3R)-3-Hydroxydodecanoyl-[acyl-carrier protein]. (3R)-3-Hydroxydodecanoyl-[acyl-carrier protein] + NADP+ <=> 3-Oxododecanoyl-[acp] + NADPH + H+ (R04964, EC 1.1.1.100, 2.3.1.86). Catalysed by 3-oxoacyl-[acyl-carrier protein] reductase: THITE_2024785, THITE_2082061, THITE_2130018; fatty acid synthase subunit alpha, fungi type: THITE_2122453.
19) (3R)-3-Hydroxydodecanoyl-[acyl-carrier protein] => trans-Dodec-2-enoyl-[acp]. (3R)-3-Hydroxydodecanoyl-[acyl-carrier protein] <=> trans-Dodec-2-enoyl-[acp] + H2O (R04965, EC 2.3.1.86). Catalysed by fatty acid synthase subunit beta, fungi type: THITE_2122457.
20) trans-Dodec-2-enoyl-[acp] => Dodecanoyl-[acyl-carrier protein]. Dodecanoyl-[acyl-carrier protein] + NADP+ <=> trans-Dodec-2-enoyl-[acp] + NADPH + H+ (R04725, EC 2.3.1.86, 1.3.1.-). Catalysed by fatty acid synthase subunit beta, fungi type: THITE_2122457; mitochondrial enoyl-[acyl-carrier protein] reductase / trans-2-enoyl-CoA reductase: THITE_2111907.
21) Dodecanoyl-[acyl-carrier protein] + Malonyl-[acyl-carrier protein] => 3-Oxotetradecanoyl-[acp]. Dodecanoyl-[acyl-carrier protein] + Malonyl-[acyl-carrier protein] <=> 3-Oxotetradecanoyl-[acp] + CO2 + Acyl-carrier protein (R04726, EC 2.3.1.179, 2.3.1.86). Catalysed by fatty acid synthase subunit alpha, fungi type: THITE_2122453; 3-oxoacyl-[acyl-carrier-protein] synthase II: THITE_13940, THITE_2119781.
22) 3-Oxotetradecanoyl-[acp] => (3R)-3-Hydroxytetradecanoyl-[acyl-carrier protein]. (3R)-3-Hydroxytetradecanoyl-[acyl-carrier protein] + NADP+ <=> 3-Oxotetradecanoyl-[acp] + NADPH + H+ (R04566, EC 1.1.1.100, 2.3.1.86). Catalysed by 3-oxoacyl-[acyl-carrier protein] reductase: THITE_2024785, THITE_2082061, THITE_2130018; fatty acid synthase subunit alpha, fungi type: THITE_2122453.
23) (3R)-3-Hydroxytetradecanoyl-[acyl-carrier protein] => trans-Tetradec-2-enoyl-[acp]. (3R)-3-Hydroxytetradecanoyl-[acyl-carrier protein] <=> trans-Tetradec-2-enoyl-[acp] + H2O (R04568, EC 2.3.1.86). Catalysed by fatty acid synthase subunit beta, fungi type: THITE_2122457.
24) trans-Tetradec-2-enoyl-[acp] => Tetradecanoyl-[acp]. Tetradecanoyl-[acp] + NADP+ <=> trans-Tetradec-2-enoyl-[acp] + NADPH + H+ (R04967, EC 2.3.1.86, 1.3.1.-). Catalysed by fatty acid synthase subunit beta, fungi type: THITE_2122457; mitochondrial enoyl-[acyl-carrier protein] reductase / trans-2-enoyl-CoA reductase: THITE_2111907.
25) Tetradecanoyl-[acp] + Malonyl-[acyl-carrier protein] => 3-Oxohexadecanoyl-[acp]. Tetradecanoyl-[acp] + Malonyl-[acyl-carrier protein] <=> 3-Oxohexadecanoyl-[acp] + CO2 + Acyl-carrier protein (R04968, EC 2.3.1.179, 2.3.1.86). Catalysed by fatty acid synthase subunit alpha, fungi type: THITE_2122453; 3-oxoacyl-[acyl-carrier-protein] synthase II: THITE_13940, THITE_2119781.
26) 3-Oxohexadecanoyl-[acp] => (3R)-3-Hydroxypalmitoyl-[acyl-carrier protein]. (3R)-3-Hydroxypalmitoyl-[acyl-carrier protein] + NADP+ <=> 3-Oxohexadecanoyl-[acp] + NADPH + H+ (R04543, EC 1.1.1.100, 2.3.1.86). Catalysed by 3-oxoacyl-[acyl-carrier protein] reductase: THITE_2024785, THITE_2082061, THITE_2130018; fatty acid synthase subunit alpha, fungi type: THITE_2122453.
27) (3R)-3-Hydroxypalmitoyl-[acyl-carrier protein] => trans-Hexadec-2-enoyl-[acp]. (3R)-3-Hydroxypalmitoyl-[acyl-carrier protein] <=> trans-Hexadec-2-enoyl-[acp] + H2O (R04544, EC 2.3.1.86). Catalysed by fatty acid synthase subunit beta, fungi type: THITE_2122457.
28) trans-Hexadec-2-enoyl-[acp] => Hexadecanoyl-[acp]. Hexadecanoyl-[acp] + NADP+ <=> trans-Hexadec-2-enoyl-[acp] + NADPH + H+ (R04970, EC 2.3.1.86, 1.3.1.-). Catalysed by fatty acid synthase subunit beta, fungi type: THITE_2122457; mitochondrial enoyl-[acyl-carrier protein] reductase / trans-2-enoyl-CoA reductase: THITE_2111907.

Fatty acid biosynthesis, initiation (module M00082, complete in this genome):
1) Acetyl-CoA => Malonyl-CoA. ATP + Acetyl-CoA + HCO3- <=> ADP + Orthophosphate + Malonyl-CoA (R00742, EC 6.4.1.2). Catalysed by acetyl-CoA carboxylase / biotin carboxylase 1: THITE_2118299.
2) Malonyl-CoA => Malonyl-[acyl-carrier protein]. Malonyl-CoA + Acyl-carrier protein <=> CoA + Malonyl-[acyl-carrier protein] (R01626, EC 2.3.1.39, 2.3.1.86). Catalysed by [acyl-carrier-protein] S-malonyltransferase: THITE_2110824; fatty acid synthase subunit beta, fungi type: THITE_2122457.
3) From the substrate of step 1: Acetyl-CoA => Acetyl-[acyl-carrier protein]. Acetyl-CoA + Acyl-carrier protein <=> CoA + Acetyl-[acyl-carrier protein] (R01624, EC 2.3.1.86). Catalysed by fatty acid synthase subunit beta, fungi type: THITE_2122457.
4) Acetyl-[acyl-carrier protein] + Malonyl-[acyl-carrier protein] => Acetoacetyl-[acp]. Reaction R04355 (THITE_2122453, THITE_13940, THITE_2119781), as in step 1 of module M00083.

beta-Oxidation (module M00087, partly present):
1) Palmitoyl-CoA => trans-Hexadec-2-enoyl-CoA. Palmitoyl-CoA + FAD <=> trans-Hexadec-2-enoyl-CoA + FADH2 (R01279, EC 1.3.8.7). Catalysed by acyl-CoA dehydrogenase: THITE_2107643.
2) trans-Hexadec-2-enoyl-CoA <=> (S)-3-Hydroxyhexadecanoyl-CoA. (S)-3-Hydroxyhexadecanoyl-CoA <=> trans-Hexadec-2-enoyl-CoA + H2O (R04738, EC 4.2.1.17). Catalysed by enoyl-CoA hydratase: THITE_2119946.
3) (S)-3-Hydroxyhexadecanoyl-CoA <=> 3-Oxopalmitoyl-CoA. Reaction R04737. No gene is listed for this step.
4) 3-Oxopalmitoyl-CoA <=> Tetradecanoyl-CoA + Acetyl-CoA. Tetradecanoyl-CoA + Acetyl-CoA <=> CoA + 3-Oxopalmitoyl-CoA (R03991, EC 2.3.1.16). Catalysed by acetyl-CoA acyltransferase 1: THITE_2110329, THITE_2110581, THITE_2116292.
5) Tetradecanoyl-CoA => trans-Tetradec-2-enoyl-CoA. Tetradecanoyl-CoA + FAD <=> trans-Tetradec-2-enoyl-CoA + FADH2 (R03990, EC 1.3.8.7). Catalysed by acyl-CoA dehydrogenase: THITE_2107643.
6) trans-Tetradec-2-enoyl-CoA <=> (S)-3-Hydroxytetradecanoyl-CoA. (S)-3-Hydroxytetradecanoyl-CoA <=> trans-Tetradec-2-enoyl-CoA + H2O (R04740, EC 4.2.1.17). Catalysed by enoyl-CoA hydratase: THITE_2119946.
7) (S)-3-Hydroxytetradecanoyl-CoA <=> 3-Oxotetradecanoyl-CoA. Reaction R04739. No gene is listed for this step.
8) 3-Oxotetradecanoyl-CoA <=> Lauroyl-CoA + Acetyl-CoA. Lauroyl-CoA + Acetyl-CoA <=> CoA + 3-Oxotetradecanoyl-CoA (R03858, EC 2.3.1.16). Catalysed by acetyl-CoA acyltransferase 1: THITE_2110329, THITE_2110581, THITE_2116292.
9) Lauroyl-CoA => 2-trans-Dodecenoyl-CoA. Lauroyl-CoA + FAD <=> 2-trans-Dodecenoyl-CoA + FADH2 (R03857, EC 1.3.8.7). Catalysed by acyl-CoA dehydrogenase: THITE_2107643.
10) 2-trans-Dodecenoyl-CoA <=> (S)-3-Hydroxydodecanoyl-CoA. (S)-3-Hydroxydodecanoyl-CoA <=> 2-trans-Dodecenoyl-CoA + H2O (R04170, EC 4.2.1.17). Catalysed by enoyl-CoA hydratase: THITE_2119946.
11) (S)-3-Hydroxydodecanoyl-CoA <=> 3-Oxododecanoyl-CoA. Reaction R04741. No gene is listed for this step.
12) 3-Oxododecanoyl-CoA <=> Decanoyl-CoA + Acetyl-CoA. Decanoyl-CoA + Acetyl-CoA <=> CoA + 3-Oxododecanoyl-CoA (R04742, EC 2.3.1.16). Catalysed by acetyl-CoA acyltransferase 1: THITE_2110329, THITE_2110581, THITE_2116292.
13) Decanoyl-CoA => trans-Dec-2-enoyl-CoA. Decanoyl-CoA + FAD <=> trans-Dec-2-enoyl-CoA + FADH2 (R04754, EC 1.3.8.7). Catalysed by acyl-CoA dehydrogenase: THITE_2107643.
14) trans-Dec-2-enoyl-CoA <=> (S)-Hydroxydecanoyl-CoA. (S)-Hydroxydecanoyl-CoA <=> trans-Dec-2-enoyl-CoA + H2O (R04744, EC 4.2.1.17). Catalysed by enoyl-CoA hydratase: THITE_2119946.
15) (S)-Hydroxydecanoyl-CoA <=> 3-Oxodecanoyl-CoA. Reaction R04743. No gene is listed for this step.
16) 3-Oxodecanoyl-CoA <=> Octanoyl-CoA + Acetyl-CoA. Octanoyl-CoA + Acetyl-CoA <=> CoA + 3-Oxodecanoyl-CoA (R03778, EC 2.3.1.16). Catalysed by acetyl-CoA acyltransferase 1: THITE_2110329, THITE_2110581, THITE_2116292.
17) Octanoyl-CoA => trans-Oct-2-enoyl-CoA. Octanoyl-CoA + FAD <=> trans-Oct-2-enoyl-CoA + FADH2 (R03777, EC 1.3.8.7). Catalysed by acyl-CoA dehydrogenase: THITE_2107643.
18) trans-Oct-2-enoyl-CoA <=> (S)-3-Hydroxyoctanoyl-CoA. (S)-3-Hydroxyoctanoyl-CoA <=> trans-Oct-2-enoyl-CoA + H2O (R04746, EC 4.2.1.17). Catalysed by enoyl-CoA hydratase: THITE_2119946.
19) (S)-3-Hydroxyoctanoyl-CoA <=> 3-Oxooctanoyl-CoA. Reaction R04745. No gene is listed for this step.
20) 3-Oxooctanoyl-CoA <=> Hexanoyl-CoA + Acetyl-CoA. Hexanoyl-CoA + Acetyl-CoA <=> CoA + 3-Oxooctanoyl-CoA (R04747, EC 2.3.1.16). Catalysed by acetyl-CoA acyltransferase 1: THITE_2110329, THITE_2110581, THITE_2116292.
21) Hexanoyl-CoA => trans-Hex-2-enoyl-CoA. Hexanoyl-CoA + FAD <=> trans-Hex-2-enoyl-CoA + FADH2 (R04751, EC 1.3.8.5, 1.3.8.7). Catalysed by acyl-CoA dehydrogenase: THITE_2107643; short-chain 2-methylacyl-CoA dehydrogenase: THITE_2114314.
22) trans-Hex-2-enoyl-CoA <=> (S)-Hydroxyhexanoyl-CoA. (S)-Hydroxyhexanoyl-CoA <=> trans-Hex-2-enoyl-CoA + H2O (R04749, EC 4.2.1.17). Catalysed by enoyl-CoA hydratase: THITE_2119946.
23) (S)-Hydroxyhexanoyl-CoA <=> 3-Oxohexanoyl-CoA. Reaction R04748. No gene is listed for this step.
24) 3-Oxohexanoyl-CoA <=> Butanoyl-CoA + Acetyl-CoA. Acetyl-CoA + Butanoyl-CoA <=> CoA + 3-Oxohexanoyl-CoA (R01177, EC 2.3.1.16, 2.3.1.9). Catalysed by acetyl-CoA C-acetyltransferase: THITE_2115011, THITE_2156279; acetyl-CoA acyltransferase 1: THITE_2110329, THITE_2110581, THITE_2116292.
25) Butanoyl-CoA <=> Crotonoyl-CoA. Butanoyl-CoA + FAD <=> FADH2 + Crotonoyl-CoA (R01175, EC 1.3.8.7). Catalysed by acyl-CoA dehydrogenase: THITE_2107643; short-chain 2-methylacyl-CoA dehydrogenase: THITE_2114314.
26) Crotonoyl-CoA <=> (S)-3-Hydroxybutanoyl-CoA. (S)-3-Hydroxybutanoyl-CoA <=> Crotonoyl-CoA + H2O (R03026, EC 4.2.1.17). Catalysed by enoyl-CoA hydratase: THITE_2119946.
27) (S)-3-Hydroxybutanoyl-CoA <=> Acetoacetyl-CoA. Reaction R01975. No gene is listed for this step.
28) Acetoacetyl-CoA <=> Acetyl-CoA. 2 Acetyl-CoA <=> CoA + Acetoacetyl-CoA (R00238, EC 2.3.1.16, 2.3.1.9). Catalysed by acetyl-CoA C-acetyltransferase: THITE_2115011, THITE_2156279; acetyl-CoA acyltransferase 1: THITE_2110329, THITE_2110581, THITE_2116292.

Further reactions:
  trans-Hex-2-enoyl-CoA => Hexanoyl-CoA. trans-Hex-2-enoyl-CoA + NADPH + H+ <=> Hexanoyl-CoA + NADP+ (R06985, EC 1.3.1.38). Catalysed by mitochondrial enoyl-[acyl-carrier protein] reductase / trans-2-enoyl-CoA reductase: THITE_2111907.
  trans-Oct-2-enoyl-CoA => Octanoyl-CoA. Octanoyl-CoA + NADP+ <=> trans-Oct-2-enoyl-CoA + NADPH + H+ (R03776, EC 1.3.1.38). Catalysed by mitochondrial enoyl-[acyl-carrier protein] reductase / trans-2-enoyl-CoA reductase: THITE_2111907.
  trans-Dec-2-enoyl-CoA => Decanoyl-CoA. Decanoyl-CoA + NADP+ <=> trans-Dec-2-enoyl-CoA + NADPH + H+ (R04753, EC 1.3.1.38). Catalysed by mitochondrial enoyl-[acyl-carrier protein] reductase / trans-2-enoyl-CoA reductase: THITE_2111907.
  2-trans-Dodecenoyl-CoA => Lauroyl-CoA. Lauroyl-CoA + NADP+ <=> 2-trans-Dodecenoyl-CoA + NADPH + H+ (R03856, EC 1.3.1.38). Catalysed by mitochondrial enoyl-[acyl-carrier protein] reductase / trans-2-enoyl-CoA reductase: THITE_2111907.
  trans-Tetradec-2-enoyl-CoA => Tetradecanoyl-CoA. Tetradecanoyl-CoA + NADP+ <=> trans-Tetradec-2-enoyl-CoA + NADPH + H+ (R03989, EC 1.3.1.38). Catalysed by mitochondrial enoyl-[acyl-carrier protein] reductase / trans-2-enoyl-CoA reductase: THITE_2111907.
  trans-Hexadec-2-enoyl-CoA => Palmitoyl-CoA. Palmitoyl-CoA + NADP+ <=> trans-Hexadec-2-enoyl-CoA + NADPH + H+ (R01278, EC 1.3.1.38). Catalysed by mitochondrial enoyl-[acyl-carrier protein] reductase / trans-2-enoyl-CoA reductase: THITE_2111907.
  (6Z,9Z,12Z,15Z,18Z,21Z)-3-Oxotetracosahexaenoyl-CoA => (4Z,7Z,10Z,13Z,16Z,19Z)-Docosahexaenoyl-CoA. (4Z,7Z,10Z,13Z,16Z,19Z)-Docosahexaenoyl-CoA + Acetyl-CoA <=> CoA + (6Z,9Z,12Z,15Z,18Z,21Z)-3-Oxotetracosahexaenoyl-CoA (R07937, EC 2.3.1.16, 2.3.1.176). Catalysed by acetyl-CoA acyltransferase 1: THITE_2110329, THITE_2110581, THITE_2116292; sterol carrier protein 2: THITE_2123390.
  (6Z,9Z,12Z,15Z,18Z)-3-Oxotetracosapentaenoyl-CoA => (4Z,7Z,10Z,13Z,16Z)-Docosapentaenoyl-CoA. (4Z,7Z,10Z,13Z,16Z)-Docosapentaenoyl-CoA + Acetyl-CoA <=> CoA + (6Z,9Z,12Z,15Z,18Z)-3-Oxotetracosapentaenoyl-CoA (R07953, EC 2.3.1.16, 2.3.1.176). Catalysed by acetyl-CoA acyltransferase 1: THITE_2110329, THITE_2110581, THITE_2116292; sterol carrier protein 2: THITE_2123390.
  Hexadecanoic acid => Palmitoyl-CoA. ATP + Hexadecanoic acid + CoA <=> AMP + Palmitoyl-CoA + Diphosphate (R01280, EC 6.2.1.3). Catalysed by long-chain-fatty-acid---CoA ligase: THITE_2109696, THITE_2115832, THITE_2124471.
  Hexadecanoyl-[acp] => 3-Oxostearoyl-[acp]. Hexadecanoyl-[acp] + Malonyl-[acyl-carrier protein] <=> 3-Oxostearoyl-[acp] + Acyl-carrier protein + CO2 (R07762, EC 2.3.1.179, 2.3.1.199). Catalysed by 3-oxoacyl-[acyl-carrier-protein] synthase II: THITE_13940, THITE_2119781; fatty acid elongase 3: THITE_69856.
  3-Oxostearoyl-[acp] => (3R)-3-Hydroxyoctadecanoyl-[acyl-carrier protein]. 3-Oxostearoyl-[acp] + NADPH + H+ <=> (3R)-3-Hydroxyoctadecanoyl-[acyl-carrier protein] + NADP+ (R07763, EC 1.1.1.100). Catalysed by 3-oxoacyl-[acyl-carrier protein] reductase: THITE_2024785, THITE_2082061, THITE_2130018.
  Hexadecanoyl-[acp] => Palmitoyl-CoA. Hexadecanoyl-[acp] + CoA <=> Palmitoyl-CoA + Acyl-carrier protein (R10700, EC 2.3.1.86). Catalysed by fatty acid synthase subunit beta, fungi type: THITE_2122457.
  Palmitoyl-CoA => Hexadecanoic acid. Palmitoyl-CoA + H2O <=> CoA + Hexadecanoic acid (R01274, EC 3.1.2.22). Catalysed by palmitoyl-protein thioesterase: THITE_2077826.
  Palmitoyl-CoA => 3-Oxostearoyl-CoA. Malonyl-CoA + Palmitoyl-CoA <=> 3-Oxostearoyl-CoA + CoA + CO2 (R07758, EC 2.3.1.199). Catalysed by fatty acid elongase 3: THITE_69856.
  3-Oxostearoyl-CoA => 3-Hydroxyoctadecanoyl-CoA. 3-Oxostearoyl-CoA + NADPH + H+ <=> 3-Hydroxyoctadecanoyl-CoA + NADP+ (R07759, EC 1.1.1.330). Catalysed by 17beta-estradiol 17-dehydrogenase / very-long-chain 3-oxoacyl-CoA reductase: THITE_2114503.
  3-Hydroxyoctadecanoyl-CoA => (2E)-Octadecenoyl-CoA. 3-Hydroxyoctadecanoyl-CoA <=> (2E)-Octadecenoyl-CoA + H2O (R07760, EC 4.2.1.134). Catalysed by very-long-chain (3R)-3-hydroxyacyl-CoA dehydratase: THITE_2023698.
  (2E)-Octadecenoyl-CoA => Stearoyl-CoA. (2E)-Octadecenoyl-CoA + NADPH + H+ <=> Stearoyl-CoA + NADP+ (R07761, EC 1.3.1.93). Catalysed by very-long-chain enoyl-CoA reductase: THITE_2123364.
  Links Stearoyl-CoA and Oleoyl-CoA. Stearoyl-CoA + 2 Ferrocytochrome b5 + Oxygen + 2 H+ <=> Oleoyl-CoA + 2 Ferricytochrome b5 + 2 H2O (R02222, EC 1.14.19.1). Catalysed by stearoyl-CoA desaturase (Delta-9 desaturase): THITE_125777.
  Links Oleoyl-CoA and Linoleoyl-CoA. Oleoyl-CoA + 2 Ferrocytochrome b5 + Oxygen + 2 H+ <=> Linoleoyl-CoA + 2 Ferricytochrome b5 + 2 H2O (R11043, EC 1.14.19.6). Catalysed by omega-6 fatty acid desaturase / acyl-lipid omega-6 desaturase (Delta-12 desaturase): THITE_76756.
  Malonate => Malonyl-CoA. ATP + Malonate + CoA <=> AMP + Diphosphate + Malonyl-CoA (R12300, EC 6.2.1.76, 6.2.1.-). Catalysed by malonyl-CoA/methylmalonyl-CoA synthetase: THITE_2121359.

Modules complete in this genome:
  beta-Oxidation, acyl-CoA synthesis (M00086)
  Fatty acid elongation in endoplasmic reticulum (M00415)
  Fatty acid biosynthesis, initiation (M00082)
  Fatty acid biosynthesis, elongation (M00083)
